Terpenoid backbone biosynthesis in an organism or community that the file does not name
Subsystem of SRR9205995.asm1 (Gibbons-Lab/2021_microbiome_course_data), a genome-scale metabolic model of an organism or community that the file does not name. It holds 6 reactions and 4 genes.
The model file names no subsystems; reactions are grouped by the subsystem or pathway that their identifiers have in BiGG, VMH, KEGG or MetaCyc, so a group may be only a fragment of its pathway.

reaction | equation | compartment | EC | gene rule | PMID
MECDPDH4E | 2-C-methyl-D-erythritol 2,4-cyclodiphosphate + Reduced ferredoxin + H+ <=> Oxidized ferredoxin + 1-hydroxy-2-methyl-2-(E)-butenyl 4-diphosphate + H2O | cytosol | - | k141_30_33 | -
DMPPS_syn: 1-hydroxy-2-methyl-2-(E)-butenyl 4-diphosphate reductase (dmpp) | 1-hydroxy-2-methyl-2-(E)-butenyl 4-diphosphate + H+ + NADPH => Dimethylallyl diphosphate + H2O + NADP+ | cytosol | 1.17.1.2 | k141_38_77 | -
IPDPS_syn: 1-hydroxy-2-methyl-2-(E)-butenyl 4-diphosphate reductase (ipdp) | 1-hydroxy-2-methyl-2-(E)-butenyl 4-diphosphate + H+ + NADPH => H2O + Isopentenyl diphosphate + NADP+ | cytosol | 1.17.1.2 | k141_38_77 | -
GGTT: Geranylgeranyltranstransferase | Geranylgeranyl diphosphate + Isopentenyl diphosphate => All trans Pentaprenyl diphosphate + Diphosphate | cytosol | 2.5.1.81 | k141_14_21 or k141_38_127 | -
PPTT: Trans pentaprenyltranstransferase | Isopentenyl diphosphate + All trans Pentaprenyl diphosphate => All trans Hexaprenyl diphosphate + Diphosphate | cytosol | 2.5.1.- | k141_38_127 | -
MECDPDH_syn: 2C-methyl-D-erythritol 2,4 cyclodiphosphate dehydratase | 2-C-methyl-D-erythritol 2,4-cyclodiphosphate + NADPH => 1-hydroxy-2-methyl-2-(E)-butenyl 4-diphosphate + H2O + NADP+ | cytosol | - | k141_30_33 | -